Cardiolipin Biosynthesis CL(i-13:0/i-20:0/a-15:0/i-20:0)[rac] (SMP0479598)

Organism: Homo sapiens
Category: Metabolite Pathway / Metabolic

Description
Cardiolipin (CL) is an important component of the inner mitochondrial membrane where it constitutes about 20% of the total lipid composition. It is essential for the optimal function of numerous enzymes that are involved in mitochondrial energy metabolism (Wikipedia). Cardiolipin biosynthesis occurs mainly in the mitochondria, but there also exists an alternative synthesis route for CDP-diacylglycerol that takes place in the endoplasmic reticulum. This second route may supplement this pathway. All membrane-localized enzymes are coloured dark green in the image. First, dihydroxyacetone phosphate (or glycerone phosphate) from glycolysis is used by the cytosolic enzyme glycerol-3-phosphate dehydrogenase [NAD(+)] to synthesize sn-glycerol 3-phosphate. Second, the mitochondrial outer membrane enzyme glycerol-3-phosphate acyltransferase esterifies an acyl-group to the sn-1 position of sn-glycerol 3-phosphate to form 1-acyl-sn-glycerol 3-phosphate (lysophosphatidic acid or LPA). Third, the enzyme 1-acyl-sn-glycerol-3-phosphate acyltransferase converts LPA into phosphatidic acid (PA or 1,2-diacyl-sn-glycerol 3-phosphate) by esterifying an acyl-group to the sn-2 position of the glycerol backbone. PA is then transferred to the inner mitochondrial membrane to continue cardiolipin synthesis. Fourth, magnesium-dependent phosphatidate cytidylyltransferase catalyzes the conversion of PA into CDP-diacylglycerol. Fifth, CDP-diacylglycerol--glycerol-3-phosphate 3-phosphatidyltransferase synthesizes phosphatidylglycerophosphate (PGP). Sixth, phosphatidylglycerophosphatase and protein-tyrosine phosphatase dephosphorylates PGP to form phosphatidylglycerol (PG). Last, cardiolipin synthase catalyzes the synthesis of cardiolipin by transferring a phosphatidyl group from a second CDP-diacylglycerol to PG. It requires a divalent metal cation cofactor.

Proteins
Glycerol-3-phosphate dehydrogenase [NAD(+)], cytoplasmic (GPD1, P21695); 1-Acyl-sn-glycerol-3-phosphate acyltransferase epsilon (AGPAT5, Q9NUQ2); Phosphatidate cytidylyltransferase 2 (CDS2, O95674); CDP-diacylglycerol--glycerol-3-phosphate 3-phosphatidyltransferase, mitochondrial (PGS1, Q32NB8); Phosphatidylglycerophosphatase and protein-tyrosine phosphatase 1 (PTPMT1, Q8WUK0); Cardiolipin synthase (CRLS1, Q9UJA2); Glycerol-3-phosphate acyltransferase

Genes in the diagram
GPAM

Metabolites
CDP-DG(a-15:0/i-20:0); CDP-DG(i-13:0/i-20:0); Coenzyme A; Cytidine monophosphate; Cytidine triphosphate; Dihydroxyacetone phosphate; Glycerol 3-phosphate; Hydrogen Ion; Isoeicosanoyl-CoA; Isotridecanoyl-CoA; LysoPA(i-13:0/0:0); NAD; NADH; PA(i-13:0/i-20:0); PG(16:0/16:0); PGP(i-13:0/i-20:0); Phosphate; Pyrophosphate; Water

Reactions among these elements
1. Dihydroxyacetone phosphate + NADH => Glycerol 3-phosphate + NAD; catalyst: Glycerol-3-phosphate dehydrogenase [NAD(+)], cytoplasmic (GPD1)
2. Isotridecanoyl-CoA + Glycerol 3-phosphate => Coenzyme A + LysoPA(i-13:0/0:0); catalyst: Glycerol-3-phosphate acyltransferase (GPAM)
3. LysoPA(i-13:0/0:0) + Isoeicosanoyl-CoA => PA(i-13:0/i-20:0) + Coenzyme A; catalyst: 1-Acyl-sn-glycerol-3-phosphate acyltransferase epsilon (AGPAT5)
4. Cytidine triphosphate + PA(i-13:0/i-20:0) => Pyrophosphate + CDP-DG(i-13:0/i-20:0); catalyst: Phosphatidate cytidylyltransferase 2 (CDS2)
5. CDP-DG(i-13:0/i-20:0) + Glycerol 3-phosphate => PGP(i-13:0/i-20:0) + Cytidine monophosphate; catalyst: CDP-diacylglycerol--glycerol-3-phosphate 3-phosphatidyltransferase, mitochondrial (PGS1)

References
PMID 16678169, PMID 21173190, PMID 22409430, PMID 16460752, PMID 24549054, PMID 7772607, PMID 14702039, PMID 17974005